Propanoate metabolism - Bacillus anthracis A16R
KEGG pathway banr00640
Organism: Bacillus anthracis A16R (Prokaryotes > Bacteria > Bacilli > Bacillus)
Genes are placed on KEGG's reference pathway by orthology. The organism may not use every step.
Class: Metabolism > Carbohydrate metabolism

Reactions
* Propanoyl-CoA <=> Propenoyl-CoA. Electron-transferring flavoprotein + Propanoyl-CoA <=> Reduced electron-transferring flavoprotein + Propenoyl-CoA (R04432, EC 1.3.8.1). Catalysed by butyryl-CoA dehydrogenase: A16R_56630.
* 3-Oxopropanoate => Acetyl-CoA. 3-Oxopropanoate + CoA + NAD+ <=> Acetyl-CoA + CO2 + NADH + H+ (R00705, EC 1.2.1.18, 1.2.1.27). Catalysed by malonate-semialdehyde dehydrogenase (acetylating) / methylmalonate-semialdehyde dehydrogenase: A16R_24150, A16R_25720.
* 3-Oxopropanoate => Acetyl-CoA. 3-Oxopropanoate + CoA + NADP+ <=> Acetyl-CoA + CO2 + NADPH + H+ (R00706, EC 1.2.1.18). Catalysed by malonate-semialdehyde dehydrogenase (acetylating) / methylmalonate-semialdehyde dehydrogenase: A16R_24150, A16R_25720.
* (S)-Methylmalonyl-CoA <=> (R)-Methylmalonyl-CoA. (R)-Methylmalonyl-CoA <=> (S)-Methylmalonyl-CoA (R02765, EC 5.1.99.1). Catalysed by methylmalonyl-CoA/ethylmalonyl-CoA epimerase: A16R_19700.
* 2-Methylcitrate => (Z)-But-2-ene-1,2,3-tricarboxylate. 2-Methylcitrate <=> (Z)-But-2-ene-1,2,3-tricarboxylate + H2O (R04424, EC 4.2.1.79). Catalysed by 2-methylcitrate dehydratase: A16R_24100.
* (2S,3R)-3-Hydroxybutane-1,2,3-tricarboxylate <=> Succinate. (2S,3R)-3-Hydroxybutane-1,2,3-tricarboxylate <=> Pyruvate + Succinate (R00409, EC 4.1.3.30). Catalysed by methylisocitrate lyase: A16R_24110.
* Propanoyl-CoA <=> Propionyladenylate. Propionyladenylate + CoA <=> AMP + Propanoyl-CoA (R00926, EC 6.2.1.1). Catalysed by acetyl-CoA synthetase: A16R_26160, A16R_49520, A16R_49710.
* Propionyladenylate <=> Propanoate. ATP + Propanoate <=> Diphosphate + Propionyladenylate (R01354, EC 6.2.1.1). Catalysed by acetyl-CoA synthetase: A16R_26160, A16R_49520, A16R_49710.
* Propanoyl phosphate <=> Propanoyl-CoA. Propanoyl-CoA + Orthophosphate <=> Propanoyl phosphate + CoA (R00921, EC 2.3.1.8). Catalysed by phosphate acetyltransferase: A16R_57160.
* 2-Oxobutanoate <=> Propanoyl-CoA. 2-Oxobutanoate + CoA <=> Propanoyl-CoA + Formate (R06987, EC 2.3.1.54). Catalysed by formate C-acetyltransferase: A16R_05540.
* Thiamin diphosphate + 2-Oxobutanoate => 2-(alpha-Hydroxypropyl)thiamine diphosphate. 2-Oxobutanoate + Thiamin diphosphate <=> 2-(alpha-Hydroxypropyl)thiamine diphosphate + CO2 (R10996, EC 1.2.4.4). Catalysed by 2-oxoisovalerate dehydrogenase E1 component subunit alpha: A16R_44350; 2-oxoisovalerate dehydrogenase E1 component subunit beta: A16R_44340.
* 2-(alpha-Hydroxypropyl)thiamine diphosphate + Enzyme N6-(lipoyl)lysine <=> Enzyme N6-(S-propyldihydrolipoyl)lysine + Thiamin diphosphate (R10997, EC 1.2.4.4). Catalysed by 2-oxoisovalerate dehydrogenase E1 component subunit alpha: A16R_44350; 2-oxoisovalerate dehydrogenase E1 component subunit beta: A16R_44340.
* Enzyme N6-(S-propyldihydrolipoyl)lysine => Enzyme N6-(dihydrolipoyl)lysine + Propanoyl-CoA. Propanoyl-CoA + Enzyme N6-(dihydrolipoyl)lysine <=> CoA + Enzyme N6-(S-propyldihydrolipoyl)lysine (R10998, EC 2.3.1.168). Catalysed by 2-oxoisovalerate dehydrogenase E2 component (dihydrolipoyl transacylase): A16R_44330.
* Enzyme N6-(dihydrolipoyl)lysine => Enzyme N6-(lipoyl)lysine. Enzyme N6-(dihydrolipoyl)lysine + NAD+ <=> Enzyme N6-(lipoyl)lysine + NADH + H+ (R07618, EC 1.8.1.4). Catalysed by dihydrolipoyl dehydrogenase: A16R_42360, A16R_44360, A16R_28490.
* Propanoate <=> Propanoyl phosphate. ATP + Propanoate <=> ADP + Propanoyl phosphate (R01353, EC 2.7.2.1). Catalysed by acetate kinase: A16R_49440.
* Propenoyl-CoA => Propanoyl-CoA. Propanoyl-CoA + NADP+ <=> Propenoyl-CoA + NADPH + H+ (R00919, EC 1.3.1.-). Catalysed by acrylyl-CoA reductase (NADPH): A16R_08770.
* beta-Alanine <=> 3-Oxopropanoate. beta-Alanine + 2-Oxoglutarate <=> 3-Oxopropanoate + L-Glutamate (R00908, EC 2.6.1.19). Catalysed by 4-aminobutyrate aminotransferase / (S)-3-amino-2-methylpropionate transaminase / 5-aminovalerate transaminase: A16R_03670.
* Acetyl-CoA => Malonyl-CoA. ATP + Acetyl-CoA + HCO3- <=> ADP + Orthophosphate + Malonyl-CoA (R00742, EC 6.4.1.2). Catalysed by acetyl-CoA carboxylase, biotin carboxylase subunit: A16R_26110, A16R_44580; acetyl-CoA carboxylase carboxyl transferase subunit alpha: A16R_49020; acetyl-CoA carboxylase carboxyl transferase subunit beta: A16R_49030; acetyl-CoA carboxylase biotin carboxyl carrier protein: A16R_26120, A16R_44590.
* (S)-Methylmalonate semialdehyde => Propanoyl-CoA. (S)-Methylmalonate semialdehyde + CoA + NAD+ <=> Propanoyl-CoA + CO2 + NADH + H+ (R00935, EC 1.2.1.27). Catalysed by malonate-semialdehyde dehydrogenase (acetylating) / methylmalonate-semialdehyde dehydrogenase: A16R_24150, A16R_25720.
* Succinate <=> Succinyl-CoA. ATP + Succinate + CoA <=> ADP + Orthophosphate + Succinyl-CoA (R00405, EC 6.2.1.5). Catalysed by succinyl-CoA synthetase alpha subunit: A16R_40260; succinyl-CoA synthetase beta subunit: A16R_40270.
* 2-Hydroxybutanoic acid <=> 2-Oxobutanoate. 2-Hydroxybutanoic acid + NAD+ <=> 2-Oxobutanoate + NADH + H+ (R01000, EC 1.1.1.27). Catalysed by L-lactate dehydrogenase: A16R_19830, A16R_51830, A16R_53190.
* Glycerone phosphate => Methylglyoxal. Glycerone phosphate <=> Methylglyoxal + Orthophosphate (R01016, EC 4.2.3.3). Catalysed by methylglyoxal synthase: A16R_16160.
* (S)-Lactaldehyde <=> Methylglyoxal. (S)-Lactaldehyde + NADP+ <=> Methylglyoxal + NADPH + H+ (R02260, EC 1.1.1.283). Catalysed by methylglyoxal/glyoxal reductase: A16R_43720, A16R_35010, A16R_02190, A16R_53860.

Modules complete in this genome
* Methylcitrate cycle (M00982)
